Phenylalanine, tyrosine and tryptophan biosynthesis in an organism or community that the file does not name
Subsystem of N_pharaonis_iOG654 (ankueken/SCC), a genome-scale metabolic model of an organism or community that the file does not name. It holds 60 reactions and 15 genes.
The model file names no subsystems; reactions are grouped by the subsystem or pathway that their identifiers have in BiGG, VMH, KEGG or MetaCyc, so a group may be only a fragment of its pathway.

1. Indole hydro-lyase (adding indoleglycerol-phosphate)_k1 (R02340_k1)
   D-Glyceraldehyde 3-phosphate + Indole + Enzyme_GPR_542 → Enzyme_GPR_542_complex
   Genes: Empty_grRule_6

2. Indole hydro-lyase (adding indoleglycerol-phosphate)_k1 (R02340_k1_rev)
   Enzyme_GPR_542_complex → D-Glyceraldehyde 3-phosphate + Indole + Enzyme_GPR_542
   Genes: Empty_grRule_6

3. L-Serine hydro-lyase (adding indoleglycerol-phosphate)_k1 (R00674_k1)
   Indole + H+ + L-Serine + Enzyme_GPR_307 → Enzyme_GPR_307_complex
   Genes: Empty_grRule_375

4. L-Serine hydro-lyase (adding indoleglycerol-phosphate)_k1 (R00674_k1_rev)
   Enzyme_GPR_307_complex → Indole + H+ + L-Serine + Enzyme_GPR_307
   Genes: Empty_grRule_375

5. L-Serine hydro-lyase (adding indoleglycerol-phosphate)_k2 (R00674_k2_rev)
   H2O + L-Tryptophan + Enzyme_GPR_307 → Enzyme_GPR_307_complex
   Genes: Empty_grRule_375

6. L-Serine hydro-lyase (adding indoleglycerol-phosphate)_k2 (R00674_k2)
   Enzyme_GPR_307_complex → H2O + L-Tryptophan + Enzyme_GPR_307
   Genes: Empty_grRule_375

7. Indole hydro-lyase (adding indoleglycerol-phosphate)_k2 (R02340_k2_rev)
   Indoleglycerol phosphate + Enzyme_GPR_542 → Enzyme_GPR_542_complex
   Genes: Empty_grRule_6

8. Indole hydro-lyase (adding indoleglycerol-phosphate)_k2 (R02340_k2)
   Enzyme_GPR_542_complex → Indoleglycerol phosphate + Enzyme_GPR_542
   Genes: Empty_grRule_6

9. 1-(2-Carboxyphenylamino)-1-deoxy-D-ribulose-5-phosphate_k2 (R03508_k2_rev)
   CO2 + H2O + Indoleglycerol phosphate + Enzyme_GPR_314 → Enzyme_GPR_314_complex
   Genes: Empty_grRule_381

10. 1-(2-Carboxyphenylamino)-1-deoxy-D-ribulose-5-phosphate_k1 (R03508_k1_rev)
   Enzyme_GPR_314_complex → 1-(2-Carboxyphenylamino)-1'-deoxy-D-ribulose 5'-phosphate + H+ + Enzyme_GPR_314
   Genes: Empty_grRule_381

11. N-(5-Phospho-beta-D-ribosyl)anthranilate ketol-isomerase_k2 (R03509_k2_rev)
   1-(2-Carboxyphenylamino)-1'-deoxy-D-ribulose 5'-phosphate + Enzyme_GPR_313 → Enzyme_GPR_313_complex
   Genes: Empty_grRule_380

12. N-(5-Phospho-beta-D-ribosyl)anthranilate ketol-isomerase_k1 (R03509_k1_rev)
   Enzyme_GPR_313_complex → N-(5-Phospho-D-ribosyl)anthranilate + Enzyme_GPR_313
   Genes: Empty_grRule_380

13. N-(5-Phospho-D-ribosyl)anthranilate:pyrophosphate_k1 (R01073_k1)
   N-(5-Phospho-D-ribosyl)anthranilate + Pyrophosphate + H+ + Enzyme_GPR_266 → Enzyme_GPR_266_complex
   Genes: Empty_grRule_338

14. N-(5-Phospho-D-ribosyl)anthranilate:pyrophosphate_k1 (R01073_k1_rev)
   Enzyme_GPR_266_complex → N-(5-Phospho-D-ribosyl)anthranilate + Pyrophosphate + H+ + Enzyme_GPR_266
   Genes: Empty_grRule_338

15. N-(5-Phospho-beta-D-ribosyl)anthranilate ketol-isomerase_k1 (R03509_k1)
   N-(5-Phospho-D-ribosyl)anthranilate + Enzyme_GPR_313 → Enzyme_GPR_313_complex
   Genes: Empty_grRule_380

16. N-(5-Phospho-beta-D-ribosyl)anthranilate ketol-isomerase_k2 (R03509_k2)
   Enzyme_GPR_313_complex → 1-(2-Carboxyphenylamino)-1'-deoxy-D-ribulose 5'-phosphate + Enzyme_GPR_313
   Genes: Empty_grRule_380

17. 1-(2-Carboxyphenylamino)-1-deoxy-D-ribulose-5-phosphate_k1 (R03508_k1)
   1-(2-Carboxyphenylamino)-1'-deoxy-D-ribulose 5'-phosphate + H+ + Enzyme_GPR_314 → Enzyme_GPR_314_complex
   Genes: Empty_grRule_381

18. 1-(2-Carboxyphenylamino)-1-deoxy-D-ribulose-5-phosphate_k2 (R03508_k2)
   Enzyme_GPR_314_complex → CO2 + H2O + Indoleglycerol phosphate + Enzyme_GPR_314
   Genes: Empty_grRule_381

19. N-(5-Phospho-D-ribosyl)anthranilate:pyrophosphate_k2 (R01073_k2_rev)
   5-Phospho-alpha-D-ribose 1-diphosphate + Anthranilate + Enzyme_GPR_266 → Enzyme_GPR_266_complex
   Genes: Empty_grRule_338

20. N-(5-Phospho-D-ribosyl)anthranilate:pyrophosphate_k2 (R01073_k2)
   Enzyme_GPR_266_complex → 5-Phospho-alpha-D-ribose 1-diphosphate + Anthranilate + Enzyme_GPR_266
   Genes: Empty_grRule_338

21. Chorismate pyruvate-lyase (amino-accepting)_k2 (R00985_k2_rev)
   Anthranilate + H2O + Pyruvate + Enzyme_GPR_81 → Enzyme_GPR_81_complex
   Genes: Empty_grRule_171

22. Chorismate pyruvate-lyase (amino-accepting)_k1 (R00985_k1_rev)
   Enzyme_GPR_81_complex → Chorismate + NH3 + Enzyme_GPR_81
   Genes: Empty_grRule_171

23. Chorismate pyruvate-lyase (amino-accepting)_k1 (R00985_k1)
   Chorismate + NH3 + Enzyme_GPR_81 → Enzyme_GPR_81_complex
   Genes: Empty_grRule_171

24. Chorismate pyruvate-lyase (amino-accepting)_k2 (R00985_k2)
   Enzyme_GPR_81_complex → Anthranilate + H2O + Pyruvate + Enzyme_GPR_81
   Genes: Empty_grRule_171

25. Chorismate pyruvate-lyase (amino-accepting)_k2 (R00986_k2_rev)
   Anthranilate + L-Glutamate + Pyruvate + H+ + Enzyme_GPR_82 → Enzyme_GPR_82_complex
   Genes: Empty_grRule_172

26. Chorismate pyruvate-lyase (amino-accepting)_k1 (R00986_k1_rev)
   Enzyme_GPR_82_complex → Chorismate + L-Glutamine + Enzyme_GPR_82
   Genes: Empty_grRule_172

27. Chorismate pyruvate-lyase (amino-accepting)_k1 (R00986_k1)
   Chorismate + L-Glutamine + Enzyme_GPR_82 → Enzyme_GPR_82_complex
   Genes: Empty_grRule_172

28. Chorismate pyruvate-lyase (amino-accepting)_k2 (R00986_k2)
   Enzyme_GPR_82_complex → Anthranilate + L-Glutamate + Pyruvate + H+ + Enzyme_GPR_82
   Genes: Empty_grRule_172

29. 5-O-(1-Carboxyvinyl)-3-phosphoshikimate phosphate-lyase_k2 (R01714_k2_rev)
   Chorismate + Orthophosphate + Enzyme_GPR_536 → Enzyme_GPR_536_complex
   Genes: Empty_grRule_581

30. 5-O-(1-Carboxyvinyl)-3-phosphoshikimate phosphate-lyase_k1 (R01714_k1_rev)
   Enzyme_GPR_536_complex → 5-O-(1-Carboxyvinyl)-3-phosphoshikimate + Enzyme_GPR_536
   Genes: Empty_grRule_581

31. Phosphoenolpyruvate:3-phosphoshikimate_k2 (R03460_k2_rev)
   Orthophosphate + 5-O-(1-Carboxyvinyl)-3-phosphoshikimate + Enzyme_GPR_584 → Enzyme_GPR_584_complex
   Genes: Empty_grRule_98

32. Phosphoenolpyruvate:3-phosphoshikimate_k1 (R03460_k1_rev)
   Enzyme_GPR_584_complex → Shikimate 3-phosphate + Phosphoenolpyruvate + Enzyme_GPR_584
   Genes: Empty_grRule_98

33. Phosphoenolpyruvate:3-phosphoshikimate_k1 (R03460_k1)
   Shikimate 3-phosphate + Phosphoenolpyruvate + Enzyme_GPR_584 → Enzyme_GPR_584_complex
   Genes: Empty_grRule_98

34. Phosphoenolpyruvate:3-phosphoshikimate_k2 (R03460_k2)
   Enzyme_GPR_584_complex → Orthophosphate + 5-O-(1-Carboxyvinyl)-3-phosphoshikimate + Enzyme_GPR_584
   Genes: Empty_grRule_98

35. 5-O-(1-Carboxyvinyl)-3-phosphoshikimate phosphate-lyase_k1 (R01714_k1)
   5-O-(1-Carboxyvinyl)-3-phosphoshikimate + Enzyme_GPR_536 → Enzyme_GPR_536_complex
   Genes: Empty_grRule_581

36. 5-O-(1-Carboxyvinyl)-3-phosphoshikimate phosphate-lyase_k2 (R01714_k2)
   Enzyme_GPR_536_complex → Chorismate + Orthophosphate + Enzyme_GPR_536
   Genes: Empty_grRule_581

37. Chorismate pyruvatemutase_k1 (R01715_k1)
   Chorismate + Enzyme_GPR_539 → Enzyme_GPR_539_complex
   Genes: Empty_grRule_584

38. Chorismate pyruvatemutase_k1 (R01715_k1_rev)
   Enzyme_GPR_539_complex → Chorismate + Enzyme_GPR_539
   Genes: Empty_grRule_584

39. Chorismate pyruvatemutase_k2 (R01715_k2_rev)
   Prephenate + Enzyme_GPR_539 → Enzyme_GPR_539_complex
   Genes: Empty_grRule_584

40. Chorismate pyruvatemutase_k2 (R01715_k2)
   Enzyme_GPR_539_complex → Prephenate + Enzyme_GPR_539
   Genes: Empty_grRule_584

41. Prephenate:NAD+ oxidoreductase(decarboxylating)_k1 (R01728_k1)
   Prephenate + NAD+ + Enzyme_GPR_245 → Enzyme_GPR_245_complex
   Genes: Empty_grRule_319

42. Prephenate:NAD+ oxidoreductase(decarboxylating)_k1 (R01728_k1_rev)
   Enzyme_GPR_245_complex → Prephenate + NAD+ + Enzyme_GPR_245
   Genes: Empty_grRule_319

43. Prephenate hydro-lyase (decarboxylating)_k1 (R01373_k1)
   Prephenate + H+ + Enzyme_GPR_448 → Enzyme_GPR_448_complex
   Genes: Empty_grRule_501

44. Prephenate hydro-lyase (decarboxylating)_k1 (R01373_k1_rev)
   Enzyme_GPR_448_complex → Prephenate + H+ + Enzyme_GPR_448
   Genes: Empty_grRule_501

45. Prephenate hydro-lyase (decarboxylating)_k2 (R01373_k2_rev)
   CO2 + H2O + Phenylpyruvate + Enzyme_GPR_448 → Enzyme_GPR_448_complex
   Genes: Empty_grRule_501

46. Prephenate hydro-lyase (decarboxylating)_k2 (R01373_k2)
   Enzyme_GPR_448_complex → CO2 + H2O + Phenylpyruvate + Enzyme_GPR_448
   Genes: Empty_grRule_501

47. Prephenate:NAD+ oxidoreductase(decarboxylating)_k2 (R01728_k2_rev)
   CO2 + NADH + 3-(4-Hydroxyphenyl)pyruvate + Enzyme_GPR_245 → Enzyme_GPR_245_complex
   Genes: Empty_grRule_319

48. Prephenate:NAD+ oxidoreductase(decarboxylating)_k2 (R01728_k2)
   Enzyme_GPR_245_complex → CO2 + NADH + 3-(4-Hydroxyphenyl)pyruvate + Enzyme_GPR_245
   Genes: Empty_grRule_319

49. ATP:shikimate 3-phosphotransferase_k2 (R02412_k2_rev)
   Shikimate 3-phosphate + ADP + H+ + Enzyme_GPR_297 → Enzyme_GPR_297_complex
   Genes: Empty_grRule_366

50. ATP:shikimate 3-phosphotransferase_k1 (R02412_k1_rev)
   Enzyme_GPR_297_complex → ATP + Shikimate + Enzyme_GPR_297
   Genes: Empty_grRule_366

51. Shikimate:NADP+ 5-oxidoreductase_k1 (R02413_k1)
   NADP+ + Shikimate + Enzyme_GPR_296 → Enzyme_GPR_296_complex
   Genes: Empty_grRule_365

52. Shikimate:NADP+ 5-oxidoreductase_k1 (R02413_k1_rev)
   Enzyme_GPR_296_complex → NADP+ + Shikimate + Enzyme_GPR_296
   Genes: Empty_grRule_365

53. ATP:shikimate 3-phosphotransferase_k1 (R02412_k1)
   ATP + Shikimate + Enzyme_GPR_297 → Enzyme_GPR_297_complex
   Genes: Empty_grRule_366

54. ATP:shikimate 3-phosphotransferase_k2 (R02412_k2)
   Enzyme_GPR_297_complex → Shikimate 3-phosphate + ADP + H+ + Enzyme_GPR_297
   Genes: Empty_grRule_366

55. Shikimate:NADP+ 5-oxidoreductase_k2 (R02413_k2_rev)
   NADPH + H+ + 3-Dehydroshikimate + Enzyme_GPR_296 → Enzyme_GPR_296_complex
   Genes: Empty_grRule_365

56. Shikimate:NADP+ 5-oxidoreductase_k2 (R02413_k2)
   Enzyme_GPR_296_complex → NADPH + H+ + 3-Dehydroshikimate + Enzyme_GPR_296
   Genes: Empty_grRule_365

57. 3-Dehydroquinate hydro-lyase_k2 (R03084_k2_rev)
   H2O + 3-Dehydroshikimate + Enzyme_GPR_235 → Enzyme_GPR_235_complex
   Genes: Empty_grRule_31

58. 3-Dehydroquinate hydro-lyase_k1 (R03084_k1_rev)
   Enzyme_GPR_235_complex → 3-Dehydroquinate + Enzyme_GPR_235
   Genes: Empty_grRule_31

59. 3-Dehydroquinate hydro-lyase_k1 (R03084_k1)
   3-Dehydroquinate + Enzyme_GPR_235 → Enzyme_GPR_235_complex
   Genes: Empty_grRule_31

60. 3-Dehydroquinate hydro-lyase_k2 (R03084_k2)
   Enzyme_GPR_235_complex → H2O + 3-Dehydroshikimate + Enzyme_GPR_235
   Genes: Empty_grRule_31

Genes: Empty_grRule_6, Empty_grRule_31, Empty_grRule_98, Empty_grRule_171, Empty_grRule_172, Empty_grRule_319, Empty_grRule_338, Empty_grRule_365, Empty_grRule_366, Empty_grRule_375, Empty_grRule_380, Empty_grRule_381, Empty_grRule_501, Empty_grRule_581, Empty_grRule_584